# Monobactam biosynthesis - Streptococcus suis S735 (serotype 2)
KEGG pathway sup00261
Organism: Streptococcus suis S735 (serotype 2) (Prokaryotes > Bacteria > Bacilli > Streptococcus)
Derived from the reference map by orthology, which does not show that the pathway is active here.
Class: Metabolism > Biosynthesis of other secondary metabolites

Monobactams are beta-lactam antibiotics containing a monocyclic beta-lactam nucleus, which is structurally different from penicillin and cephalosporin core structures with another fused ring. This diagram shows biosynthesis of nocardicin A, a naturally occurring monobactam, via the pentapeptide formed by condensation of L-4-hydroxyphenylglycine (L-pHPG), L-arginine and L-serine. Other naturally occurring monobactams are also shown but the biosynthetic pathway is not yet fully characterized. Sulfazecin and other 3-aminomonobactamic acid derivatives are derived from serine or threonine, and tabtoxinine-beta-lactam is a phytotoxin. Aztreonam, a synthetic monobactam originally isolated as SQ 26,180 from Chromobacterium violaceum, is the first clinically used monobactam.

Reactions:
  L-Aspartate => 4-Phospho-L-aspartate. ATP + L-Aspartate <=> ADP + 4-Phospho-L-aspartate (R00480, EC 2.7.2.4). Catalysed by aspartate kinase: YYK_07730.
  Pyruvate + L-Aspartate 4-semialdehyde => (2S,4S)-4-Hydroxy-2,3,4,5-tetrahydrodipicolinate. L-Aspartate 4-semialdehyde + Pyruvate <=> (2S,4S)-4-Hydroxy-2,3,4,5-tetrahydrodipicolinate + H2O (R10147, EC 4.3.3.7). Catalysed by 4-hydroxy-tetrahydrodipicolinate synthase: YYK_03195.
  (2S,4S)-4-Hydroxy-2,3,4,5-tetrahydrodipicolinate => 2,3,4,5-Tetrahydrodipicolinate. 2,3,4,5-Tetrahydrodipicolinate + NAD+ + H2O <=> (2S,4S)-4-Hydroxy-2,3,4,5-tetrahydrodipicolinate + NADH + H+ (R04198, EC 1.17.1.8). Catalysed by 4-hydroxy-tetrahydrodipicolinate reductase: YYK_03690.
  (2S,4S)-4-Hydroxy-2,3,4,5-tetrahydrodipicolinate => 2,3,4,5-Tetrahydrodipicolinate. 2,3,4,5-Tetrahydrodipicolinate + NADP+ + H2O <=> (2S,4S)-4-Hydroxy-2,3,4,5-tetrahydrodipicolinate + NADPH + H+ (R04199, EC 1.17.1.8). Catalysed by 4-hydroxy-tetrahydrodipicolinate reductase: YYK_03690.

Other genes on the map:
  YYK_03190: aspartate-semialdehyde dehydrogenase [K00133; EC 1.2.1.11]
